A KEGG organism pathway
Organism: Enterobacter kobei DSM 13645 (Prokaryotes > Bacteria > Enterobacteria > Enterobacter)
Derived from the reference map by orthology, which does not show that the pathway is active here.
Only part of this genome's gene assignments is listed here.

## Genes
- BFV64_21810: peptidylprolyl isomerase [K03767; EC 5.2.1.8]

This pathway is Viral life cycle - HIV-1 - Enterobacter kobei DSM 13645.
KEGG pathway ekb03250
Class: Genetic Information Processing > Information processing in viruses
